Pathway: Metabolic pathways - Capnocytophaga ochracea (part 3 of 4)
KEGG pathway coc01100
Organism: Capnocytophaga ochracea (Prokaryotes > Bacteria > Bacteroidota > Capnocytophaga)
Projected from a reference pathway through KEGG orthologs, so not all of it need apply to this organism.
Only part of this genome's gene assignments is listed here.

[Adenine ribonucleotide biosynthesis, IMP => ADP,ATP (module M00049, partly present)]
1. IMP <=> N6-(1,2-Dicarboxyethyl)-AMP. GTP + IMP + L-Aspartate <=> GDP + Orthophosphate + N6-(1,2-Dicarboxyethyl)-AMP (R01135, EC 6.3.4.4). Catalysed by adenylosuccinate synthase: Coch_0248.
2. N6-(1,2-Dicarboxyethyl)-AMP <=> AMP. N6-(1,2-Dicarboxyethyl)-AMP <=> Fumarate + AMP (R01083, EC 4.3.2.2). Catalysed by adenylosuccinate lyase: Coch_1238.
3. AMP <=> ADP. ATP + AMP <=> 2 ADP (R00127, EC 2.7.4.3). Catalysed by adenylate kinase: Coch_0490.
4. ADP <=> ATP. Reaction R00331.

[Pyrimidine ribonucleotide biosynthesis, UMP => UDP/UTP,CDP/CTP (module M00052, partly present)]
1. UMP <=> UDP. ATP + UMP <=> ADP + UDP (R00158, EC 2.7.4.22). Catalysed by uridylate kinase: Coch_1897.
2. UDP <=> UTP. Reaction R00156.
3. UTP <=> CTP. ATP + UTP + Ammonia <=> ADP + Orthophosphate + CTP (R00571, EC 6.3.4.2). Catalysed by CTP synthase: Coch_0157. Alternatively: ATP + UTP + L-Glutamine + H2O <=> ADP + Orthophosphate + CTP + L-Glutamate (R00573, EC 6.3.4.2). Catalysed by CTP synthase: Coch_0157.
4. CTP <=> CDP. Reaction R00570.

[Glycogen biosynthesis, glucose-1P => glycogen/starch (module M00854, partly present)]
1. D-Glucose 1-phosphate <=> UDP-glucose. Reaction R00289.
2. UDP-glucose <=> Amylose. UDP-glucose + Amylose <=> UDP + Amylose (R00292, EC 2.4.1.11). Catalysed by glycogen phosphorylase/synthase: Coch_1285.
3. From the substrate of step 1: D-Glucose 1-phosphate <=> ADP-glucose. Reaction R00948.
4. ADP-glucose <=> Amylose. ADP-glucose + Amylose <=> ADP + Amylose (R02421, EC 2.4.1.21). Catalysed by starch synthase: Coch_1506.
5. Amylose <=> Starch (R02110, EC 2.4.1.18). Catalysed by 1,4-alpha-glucan branching enzyme: Coch_0990.

[Pyrimidine deoxyribonucleotide biosynthesis, UDP => dTTP (module M00938, partly present)]
1. UDP <=> dUDP. Reaction R02018 (Coch_1963, Coch_1205), as in step 7 of module M00053.
2. dUDP <=> dUTP. Reaction R02331.
3. dUTP <=> dUMP. dUTP + H2O <=> dUMP + Diphosphate (R02100, EC 3.6.1.23). Catalysed by dUTP diphosphatase: Coch_0751.
4. dUMP <=> dTMP. dUMP + 5,10-Methylenetetrahydrofolate <=> Dihydrofolate + dTMP (R02101, EC 2.1.1.45). Catalysed by thymidylate synthase: Coch_1242.
5. dTMP <=> dTDP. Reaction R02094.
6. dTDP <=> dTTP. Reaction R02093.

[Phenylalanine biosynthesis, chorismate => phenylpyruvate => phenylalanine (module M00024, partly present)]
1. Chorismate <=> Prephenate (R01715, EC 5.4.99.5). Catalysed by chorismate mutase: Coch_0228.
2. Prephenate <=> Phenylpyruvate. Prephenate <=> Phenylpyruvate + H2O + CO2 (R01373, EC 4.2.1.51). Catalysed by prephenate dehydratase: Coch_1056.
3. Phenylpyruvate <=> L-Phenylalanine. Reaction R00694.

[Polyamine biosynthesis, arginine => agmatine => putrescine => spermidine (module M00133, partly present)]
1. L-Arginine <=> Agmatine. L-Arginine <=> Agmatine + CO2 (R00566, EC 4.1.1.19). Catalysed by arginine decarboxylase: Coch_1868.
2. Agmatine <=> Putrescine. Agmatine + H2O <=> Putrescine + Urea (R01157, EC 3.5.3.11). Catalysed by agmatinase: Coch_2044.
3. New starting compound: S-Adenosyl-L-methionine <=> S-Adenosylmethioninamine. Reaction R00178.
4. S-Adenosylmethioninamine + Putrescine <=> Spermidine. Reaction R01920.

[Glycogen degradation, glycogen => glucose-6P (module M00855, partly present)]
1. Starch <=> D-Glucose 1-phosphate. Starch + Orthophosphate <=> Amylose + D-Glucose 1-phosphate (R02111, EC 2.4.1.1). Catalysed by glycogen phosphorylase/synthase: Coch_1285.
2. D-Glucose 1-phosphate <=> D-Glucose 6-phosphate (R08639, EC 5.4.2.2). Catalysed by phosphoglucomutase: Coch_2060.

[Guanine ribonucleotide degradation, GMP => Urate (module M00959, partly present)]
1. GMP <=> Guanosine. GMP + H2O <=> Guanosine + Orthophosphate (R01227, EC 3.1.3.5). Catalysed by 5'-nucleotidase: Coch_1793; 5'/3'-nucleotidase: Coch_1351.
2. Guanosine <=> Guanine. Guanosine + Orthophosphate <=> Guanine + alpha-D-Ribose 1-phosphate (R02147, EC 2.4.2.1). Catalysed by purine-nucleoside phosphorylase: Coch_1936.
3. Guanine <=> Xanthine. Reaction R01676.
4. Xanthine <=> Urate. Reaction R02103 or R02107.

[UDP-GalNAcA biosynthesis, UDP-GlcNAc => UDP-GalNAcA (module M01036, partly present)]
1. UDP-N-acetyl-alpha-D-glucosamine <=> UDP-N-acetyl-2-amino-2-deoxy-D-glucuronate. UDP-N-acetyl-alpha-D-glucosamine + 2 NAD+ + H2O <=> UDP-N-acetyl-2-amino-2-deoxy-D-glucuronate + 2 NADH + 2 H+ (R00421, EC 1.1.1.136). Catalysed by UDP-N-acetyl-D-glucosamine/UDP-N-acetyl-D-galactosamine dehydrogenase: Coch_1202.
2. UDP-N-acetyl-2-amino-2-deoxy-D-glucuronate <=> UDP-N-acetyl-D-galactosaminuronic acid. Reaction R08706.
3. From the substrate of step 1: UDP-N-acetyl-alpha-D-glucosamine <=> UDP-N-acetyl-D-galactosamine. Reaction R00418.
4. UDP-N-acetyl-D-galactosamine <=> UDP-N-acetyl-D-galactosaminuronic acid. UDP-N-acetyl-D-galactosamine + 2 NAD+ + H2O <=> UDP-N-acetyl-D-galactosaminuronic acid + 2 NADH + 2 H+ (R06894, EC 1.1.1.-). Catalysed by UDP-N-acetyl-D-glucosamine/UDP-N-acetyl-D-galactosamine dehydrogenase: Coch_1202.

[Further reactions]
(R)-Methylmalonyl-CoA <=> Succinyl-CoA (R00833, EC 5.4.99.2). Catalysed by methylmalonyl-CoA mutase: Coch_1803.
2-Oxoglutarate <=> L-Glutamate. L-Glutamate + NADP+ + H2O <=> 2-Oxoglutarate + Ammonia + NADPH + H+ (R00248, EC 1.4.1.4). Catalysed by glutamate dehydrogenase (NADP+): Coch_0726.
D-Erythrose 4-phosphate + Glycerone phosphate <=> Sedoheptulose 1,7-bisphosphate. Sedoheptulose 1,7-bisphosphate <=> Glycerone phosphate + D-Erythrose 4-phosphate (R01829, EC 4.1.2.13). Catalysed by fructose-bisphosphate aldolase, class I: Coch_1087; fructose-bisphosphate aldolase, class II: Coch_0110.
5'-Methylthioadenosine <=> 5-Methylthio-D-ribose. 5'-Methylthioadenosine + H2O <=> Adenine + 5-Methylthio-D-ribose (R01401, EC 3.2.2.9). Catalysed by adenosylhomocysteine nucleosidase: Coch_2188.
(R)-Mevalonate <=> (R)-5-Phosphomevalonate. ATP + (R)-Mevalonate <=> ADP + (R)-5-Phosphomevalonate (R02245, EC 2.7.1.36). Catalysed by mevalonate kinase: Coch_0622.
Isopentenyl diphosphate <=> Dimethylallyl diphosphate (R01123, EC 5.3.3.2). Catalysed by isopentenyl-diphosphate Delta-isomerase: Coch_2043.
(S)-3-Methyl-2-oxopentanoic acid <=> L-Isoleucine. L-Isoleucine + 2-Oxoglutarate <=> (S)-3-Methyl-2-oxopentanoic acid + L-Glutamate (R02199, EC 2.6.1.42). Catalysed by branched-chain amino acid aminotransferase: Coch_1601.
Hydrogenobyrinate a,c diamide <=> Cob(II)yrinate a,c diamide. Hydrogenobyrinate a,c diamide + Cobalt ion + ATP + H2O <=> Cob(II)yrinate a,c diamide + Orthophosphate + ADP + H+ (R05227, EC 6.6.1.2). Catalysed by cobaltochelatase CobN: Coch_0753.
Hydroxypyruvate <=> D-Glycerate. D-Glycerate + NAD+ <=> Hydroxypyruvate + NADH + H+ (R01388, EC 1.1.1.29). Catalysed by glycerate dehydrogenase: Coch_1961.
Glycine <=> Ammonia. Glycine + Tetrahydrofolate + NAD+ <=> 5,10-Methylenetetrahydrofolate + Ammonia + CO2 + NADH + H+ (R01221, EC 1.4.1.27). Catalysed by dihydrolipoyl dehydrogenase: Coch_2155, Coch_2179; glycine cleavage system H protein: Coch_0187.
Uridine <=> alpha-D-Ribose 1-phosphate. Uridine + Orthophosphate <=> Uracil + alpha-D-Ribose 1-phosphate (R01876, EC 2.4.2.3). Catalysed by uridine phosphorylase: Coch_1827.
Thiamin monophosphate <=> Thiamin diphosphate. ATP + Thiamin monophosphate <=> ADP + Thiamin diphosphate (R00617, EC 2.7.4.16). Catalysed by thiamine-monophosphate kinase: Coch_0398.
2-Methoxy-6-all-trans-polyprenyl-1,4-benzoquinol <=> 5-Methoxy-2-methyl-3-(all-trans-polyprenyl)benzene-1,4-diol. S-Adenosyl-L-methionine + 2-Methoxy-6-all-trans-polyprenyl-1,4-benzoquinol <=> S-Adenosyl-L-homocysteine + 5-Methoxy-2-methyl-3-(all-trans-polyprenyl)benzene-1,4-diol (R09737, EC 2.1.1.201). Catalysed by demethylmenaquinone methyltransferase / 2-methoxy-6-polyprenyl-1,4-benzoquinol methylase: Coch_1747.
UDP-glucose <=> UDP-glucuronate. UDP-glucose + H2O + 2 NAD+ <=> UDP-glucuronate + 2 NADH + 2 H+ (R00286, EC 1.1.1.22). Catalysed by UDPglucose 6-dehydrogenase: Coch_0712.
Phenylacetic acid <=> Phenylacetyl-CoA. ATP + Phenylacetic acid + CoA <=> AMP + Diphosphate + Phenylacetyl-CoA (R02539, EC 6.2.1.30). Catalysed by phenylacetate-CoA ligase: Coch_0133.
Phenylacetyl-CoA <=> 2-(1,2-Epoxy-1,2-dihydrophenyl)acetyl-CoA. Phenylacetyl-CoA + Oxygen + NADPH + H+ <=> 2-(1,2-Epoxy-1,2-dihydrophenyl)acetyl-CoA + H2O + NADP+ (R09838, EC 1.14.13.149). Catalysed by ring-1,2-phenylacetyl-CoA epoxidase subunit PaaE: Coch_2143.
Coproporphyrin III <=> Fe-coproporphyrin III. Fe-coproporphyrin III + 2 H+ <=> Coproporphyrin III + Fe2+ (R11329, EC 4.99.1.9). Catalysed by protoporphyrin/coproporphyrin ferrochelatase: Coch_1333.
Nicotinate D-ribonucleotide <=> Deamino-NAD+. ATP + Nicotinate D-ribonucleotide <=> Diphosphate + Deamino-NAD+ (R03005, EC 2.7.7.18). Catalysed by nicotinate-nucleotide adenylyltransferase: Coch_2169.
Deamino-NAD+ <=> NAD+. ATP + Deamino-NAD+ + Ammonia <=> AMP + Diphosphate + NAD+ (R00189, EC 6.3.1.5). Catalysed by NAD+ synthase: Coch_0918.
Glycine <=> Iminoglycine. Glycine + Oxygen <=> Iminoglycine + Hydrogen peroxide (R07463, EC 1.4.3.19). Catalysed by glycine oxidase: Coch_0920.
(Z)-But-2-ene-1,2,3-tricarboxylate <=> (2S,3R)-3-Hydroxybutane-1,2,3-tricarboxylate. (2S,3R)-3-Hydroxybutane-1,2,3-tricarboxylate <=> (Z)-But-2-ene-1,2,3-tricarboxylate + H2O (R04425, EC 4.2.1.99). Catalysed by aconitate hydratase A / 2-methylisocitrate dehydratase: Coch_0971.
L-Leucine <=> 4-Methyl-2-oxopentanoate. L-Leucine + 2-Oxoglutarate <=> 4-Methyl-2-oxopentanoate + L-Glutamate (R01090, EC 2.6.1.42). Catalysed by branched-chain amino acid aminotransferase: Coch_1601.
3-Methylcrotonyl-CoA <=> 3-Methylglutaconyl-CoA. ATP + 3-Methylcrotonyl-CoA + HCO3- <=> ADP + Orthophosphate + 3-Methylglutaconyl-CoA (R04138, EC 6.4.1.4). Catalysed by 3-methylcrotonyl-CoA carboxylase beta subunit: Coch_1707.
D-Glyceraldehyde 3-phosphate + Pyruvate <=> 1-Deoxy-D-xylulose 5-phosphate. Pyruvate + D-Glyceraldehyde 3-phosphate <=> 1-Deoxy-D-xylulose 5-phosphate + CO2 (R05636, EC 2.2.1.7). Catalysed by 1-deoxy-D-xylulose-5-phosphate synthase: Coch_1331.
N-Acetyl-L-glutamate 5-semialdehyde <=> N-Acetylornithine. N-Acetylornithine + 2-Oxoglutarate <=> N-Acetyl-L-glutamate 5-semialdehyde + L-Glutamate (R02283, EC 2.6.1.11). Catalysed by acetylornithine/N-succinyldiaminopimelate aminotransferase: Coch_0337.
Nitric oxide <=> Nitrous oxide. 2 Nitric oxide + 2 Ferrocytochrome c + 2 H+ <=> Nitrous oxide + 2 Ferricytochrome c + H2O (R00294, EC 1.7.2.5). Catalysed by nitric oxide reductase subunit B: Coch_1575.
5,10-Methylenetetrahydrofolate <=> 5-Methyltetrahydrofolate. 5-Methyltetrahydrofolate + NAD+ <=> 5,10-Methylenetetrahydrofolate + NADH + H+ (R07168, EC 1.5.1.54). Catalysed by methylenetetrahydrofolate reductase (NADH): Coch_0413.
2-Oxo-3-hydroxy-4-phosphobutanoate <=> O-Phospho-4-hydroxy-L-threonine. O-Phospho-4-hydroxy-L-threonine + 2-Oxoglutarate <=> 2-Oxo-3-hydroxy-4-phosphobutanoate + L-Glutamate (R05085, EC 2.6.1.52). Catalysed by phosphoserine aminotransferase: Coch_1962.
3-Amino-2-oxopropyl phosphate <=> Pyridoxine phosphate. 3-Amino-2-oxopropyl phosphate + 1-Deoxy-D-xylulose 5-phosphate <=> Pyridoxine phosphate + Orthophosphate + 2 H2O (R05838, EC 2.6.99.2). Catalysed by pyridoxine 5-phosphate synthase: Coch_1041.
Pyridoxine phosphate <=> Pyridoxal phosphate. Pyridoxine phosphate + Oxygen <=> Hydrogen peroxide + Pyridoxal phosphate (R00278, EC 1.4.3.5). Catalysed by pyridoxamine 5'-phosphate oxidase: Coch_0417.
(R)-5-Diphosphomevalonate <=> Isopentenyl diphosphate. ATP + (R)-5-Diphosphomevalonate <=> ADP + Orthophosphate + Isopentenyl diphosphate + CO2 (R01121, EC 4.1.1.33). Catalysed by diphosphomevalonate decarboxylase: Coch_0497.
D-Glyceraldehyde 3-phosphate <=> 3-Phospho-D-glycerate. D-Glyceraldehyde 3-phosphate + NADP+ + H2O <=> 3-Phospho-D-glycerate + NADPH + H+ (R01058, EC 1.2.1.9). Catalysed by glyceraldehyde-3-phosphate dehydrogenase (NADP+): Coch_1385.
IMP <=> Inosine. IMP + H2O <=> Inosine + Orthophosphate (R01126, EC 3.1.3.5). Catalysed by 5'-nucleotidase: Coch_1793; 5'/3'-nucleotidase: Coch_1351.
AMP <=> Adenosine. AMP + H2O <=> Adenosine + Orthophosphate (R00183, EC 3.1.3.5). Catalysed by 5'-nucleotidase: Coch_1793; 5'/3'-nucleotidase: Coch_1351.
Inosine <=> Hypoxanthine. Inosine + Orthophosphate <=> Hypoxanthine + alpha-D-Ribose 1-phosphate (R01863, EC 2.4.2.1). Catalysed by purine-nucleoside phosphorylase: Coch_1936.
Thiamin monophosphate <=> Thiamine. Thiamin monophosphate + H2O <=> Thiamine + Orthophosphate (R02135, EC 3.1.3.1, 3.1.3.100). Catalysed by alkaline phosphatase: Coch_0399; ribosome biogenesis GTPase / thiamine phosphate phosphatase: Coch_0355.
L-Histidine <=> Urocanate. L-Histidine <=> Urocanate + Ammonia (R01168, EC 4.3.1.3). Catalysed by histidine ammonia-lyase: Coch_1047.
5-Hydroxyisourate <=> 5-Hydroxy-2-oxo-4-ureido-2,5-dihydro-1H-imidazole-5-carboxylate. 5-Hydroxyisourate + H2O <=> 5-Hydroxy-2-oxo-4-ureido-2,5-dihydro-1H-imidazole-5-carboxylate (R06601, EC 3.5.2.17). Catalysed by 5-hydroxyisourate hydrolase: Coch_0235.
L-Threonine <=> 2-Oxobutanoate. L-Threonine <=> 2-Oxobutanoate + Ammonia (R00996, EC 4.3.1.19). Catalysed by threonine dehydratase: Coch_0944.
(Gal)1 (GlcNAc)2 (S)1 <=> (Gal)1 (GlcNAc)1 (S)1. G13074 + H2O <=> G01391 + N-Acetyl-D-glucosamine (R07809, EC 3.2.1.52). Catalysed by hexosaminidase: Coch_0063, Coch_0201, Coch_1198, Coch_1350.
(Gal)1 (GlcNAc)2 (S)2 <=> (Gal)1 (GlcNAc)1 (S)1. G13073 + H2O <=> G01391 + N-Acetyl-D-glucosamine 6-sulfate (R07810, EC 3.2.1.52). Catalysed by hexosaminidase: Coch_0063, Coch_0201, Coch_1198, Coch_1350.
7,8-Dihydroneopterin 3'-triphosphate <=> 6-Pyruvoyltetrahydropterin. 7,8-Dihydroneopterin 3'-triphosphate <=> 6-Pyruvoyltetrahydropterin + Triphosphate (R04286, EC 4.2.3.12). Catalysed by 6-pyruvoyltetrahydropterin/6-carboxytetrahydropterin synthase: Coch_0617.
Ammonia <=> L-Glutamine. ATP + L-Glutamate + Ammonia <=> ADP + Orthophosphate + L-Glutamine (R00253, EC 6.3.1.2). Catalysed by glutamine synthetase: Coch_0960.
(2R)-3-Sulfolactate <=> 3-Sulfopyruvate. (2R)-3-Sulfolactate + NAD+ <=> 3-Sulfopyruvate + NADH + H+ (R07136, EC 1.1.1.37). Catalysed by malate dehydrogenase: Coch_1689.
3-Dehydrosphinganine <=> Sphinganine. Sphinganine + NADP+ <=> 3-Dehydrosphinganine + NADPH + H+ (R02978, EC 1.1.1.102). Catalysed by 3-dehydrosphinganine reductase: Coch_0498.
L-Serine <=> Pyruvate. L-Serine <=> Pyruvate + Ammonia (R00220, EC 4.3.1.17, 4.3.1.19). Catalysed by L-serine dehydratase: Coch_2109; threonine dehydratase: Coch_0944.
8-Amino-7-(carboxyamino)nonanoate <=> Dethiobiotin. 8-Amino-7-(carboxyamino)nonanoate + ATP <=> Dethiobiotin + ADP + Orthophosphate (R12934, EC 6.3.3.3). Catalysed by dethiobiotin synthetase: Coch_1690.
UDP-2-acetamido-2-deoxy-alpha-D-ribo-hex-3-uluronate <=> UDP-2-acetamido-3-amino-2,3-dideoxy-alpha-D-glucuronate. UDP-2-acetamido-2-deoxy-alpha-D-ribo-hex-3-uluronate + L-Glutamate <=> UDP-2-acetamido-3-amino-2,3-dideoxy-alpha-D-glucuronate + 2-Oxoglutarate (R10141, EC 2.6.1.98). Catalysed by UDP-2-acetamido-2-deoxy-ribo-hexuluronate aminotransferase: Coch_0679.
Decaprenol phosphate + UDP-N-acetyl-D-glucosamine <=> GlcNAc-pyrophosphoryldecaprenol. UDP-N-acetyl-D-glucosamine + Decaprenol phosphate <=> UMP + GlcNAc-pyrophosphoryldecaprenol (R12075, EC 2.7.8.35). Catalysed by UDP-GlcNAc:undecaprenyl-phosphate/decaprenyl-phosphate GlcNAc-1-phosphate transferase: Coch_0401.
(S)-Malate <=> Pyruvate + CO2. (S)-Malate + NADP+ <=> Pyruvate + CO2 + NADPH + H+ (R00216, EC 1.1.1.40). Catalysed by malate dehydrogenase (oxaloacetate-decarboxylating)(NADP+): Coch_0765.
Sulfate <=> Adenylyl sulfate. ATP + Sulfate <=> Diphosphate + Adenylyl sulfate (R00529, EC 2.7.7.4). Catalysed by sulfate adenylyltransferase subunit 1: Coch_1491; sulfate adenylyltransferase subunit 2: Coch_0801.
3'-Phosphoadenylyl sulfate <=> Sulfite. Thioredoxin + 3'-Phosphoadenylyl sulfate <=> Thioredoxin disulfide + Sulfite + Adenosine 3',5'-bisphosphate (R02021, EC 1.8.4.8). Catalysed by phosphoadenosine phosphosulfate reductase: Coch_1226.
Sulfite <=> Hydrogen sulfide. Hydrogen sulfide + 3 NADP+ + 3 H2O <=> Sulfite + 3 NADPH + 3 H+ (R00858, EC 1.8.1.2). Catalysed by sulfite reductase (NADPH) flavoprotein alpha-component: Coch_1115.
Dihydrolipoylprotein <=> Lipoylprotein. Dihydrolipoylprotein + NAD+ <=> Lipoylprotein + NADH + H+ (R03815, EC 1.8.1.4). Catalysed by dihydrolipoyl dehydrogenase: Coch_2155, Coch_2179.
L-Ornithine <=> L-Glutamate 5-semialdehyde. L-Ornithine + 2-Oxoglutarate <=> L-Glutamate 5-semialdehyde + L-Glutamate (R00667, EC 2.6.1.13). Catalysed by ornithine--oxo-acid transaminase: Coch_1494.
3-Phosphonooxypyruvate <=> O-Phospho-L-serine. O-Phospho-L-serine + 2-Oxoglutarate <=> 3-Phosphonooxypyruvate + L-Glutamate (R04173, EC 2.6.1.52). Catalysed by phosphoserine aminotransferase: Coch_1962.
Prephenate <=> 3-(4-Hydroxyphenyl)pyruvate. Prephenate + NAD+ <=> 3-(4-Hydroxyphenyl)pyruvate + CO2 + NADH + H+ (R01728, EC 1.3.1.12). Catalysed by prephenate dehydrogenase: Coch_1429.
alpha-D-Glucose 6-phosphate <=> D-Glucose 1-phosphate. D-Glucose 1-phosphate <=> alpha-D-Glucose 6-phosphate (R00959, EC 5.4.2.2). Catalysed by phosphoglucomutase: Coch_2060.
L-Arogenate <=> L-Phenylalanine. L-Arogenate <=> L-Phenylalanine + H2O + CO2 (R00691, EC 4.2.1.51). Catalysed by prephenate dehydratase: Coch_1056.
Nitrite <=> Ammonia. Ammonia + 2 H2O + 6 Ferricytochrome c <=> Nitrite + 6 Ferrocytochrome c + 6 H+ (R05712, EC 1.7.2.2). Catalysed by nitrite reductase (cytochrome c-552): Coch_1101; cytochrome c nitrite reductase small subunit: Coch_1100.
UDP-N-acetyl-alpha-D-glucosamine <=> UDP-N-acetyl-D-mannosamine (R00420, EC 5.1.3.14). Catalysed by UDP-N-acetylglucosamine 2-epimerase (non-hydrolysing): Coch_0699.
D-Ribose 5-phosphate <=> 5-Phospho-alpha-D-ribose 1-diphosphate. ATP + D-Ribose 5-phosphate <=> AMP + 5-Phospho-alpha-D-ribose 1-diphosphate (R01049, EC 2.7.6.1). Catalysed by ribose-phosphate pyrophosphokinase: Coch_1817.
2-Oxoadipate <=> Glutaryl-CoA. 2-Oxoadipate + CoA + NAD+ <=> Glutaryl-CoA + CO2 + NADH + H+ (R01933, EC 1.2.1.-). Catalysed by dihydrolipoyl dehydrogenase: Coch_2155, Coch_2179.
Malonyl-[acyl-carrier protein] + Hexadecanoyl-[acp] <=> 3-Oxostearoyl-[acp]. Hexadecanoyl-[acp] + Malonyl-[acyl-carrier protein] <=> 3-Oxostearoyl-[acp] + Acyl-carrier protein + CO2 (R07762, EC 2.3.1.179). Catalysed by 3-oxoacyl-[acyl-carrier-protein] synthase II: Coch_1320.
3-Oxostearoyl-[acp] <=> (3R)-3-Hydroxyoctadecanoyl-[acyl-carrier protein]. 3-Oxostearoyl-[acp] + NADPH + H+ <=> (3R)-3-Hydroxyoctadecanoyl-[acyl-carrier protein] + NADP+ (R07763, EC 1.1.1.100). Catalysed by 3-oxoacyl-[acyl-carrier protein] reductase: Coch_1048.
(3R)-3-Hydroxyoctadecanoyl-[acyl-carrier protein] <=> (2E)-Octadecenoyl-[acp]. (3R)-3-Hydroxyoctadecanoyl-[acyl-carrier protein] <=> (2E)-Octadecenoyl-[acp] + H2O (R07764, EC 2.3.1.-, 4.2.1.-). Catalysed by 3-hydroxyacyl-[acyl-carrier-protein] dehydratase: Coch_0545, Coch_1765.
(2E)-Octadecenoyl-[acp] <=> Octadecanoyl-[acyl-carrier protein]. (2E)-Octadecenoyl-[acp] + NADH + H+ <=> Octadecanoyl-[acyl-carrier protein] + NAD+ (R07765, EC 1.3.1.9). Catalysed by enoyl-[acyl-carrier protein] reductase I: Coch_1495; enoyl-[acyl-carrier protein] reductase II: Coch_0098.
CoA <=> Acyl-carrier protein. CoA + Apo-[acyl-carrier protein] <=> Adenosine 3',5'-bisphosphate + Acyl-carrier protein (R01625, EC 2.7.8.-). Catalysed by 4'-phosphopantetheinyl transferase: Coch_0671.
Acyl-carrier protein <=> Pantetheine 4'-phosphate. Acyl-carrier protein + H2O <=> Pantetheine 4'-phosphate + Apo-[acyl-carrier protein] (R01623, EC 3.1.4.14). Catalysed by acyl carrier protein phosphodiesterase: Coch_0128.
Propanoyl-CoA <=> Propanoyl phosphate. Propanoyl-CoA + Orthophosphate <=> Propanoyl phosphate + CoA (R00921, EC 2.3.1.8). Catalysed by phosphate acetyltransferase: Coch_1871.
Fumarate <=> L-Aspartate. L-Aspartate <=> Fumarate + Ammonia (R00490, EC 4.3.1.1). Catalysed by aspartate ammonia-lyase: Coch_0193.
L-Glutamate <=> L-Glutamine. L-Glutamine + H2O <=> L-Glutamate + Ammonia (R00256, EC 3.5.1.2, 6.3.5.5). Catalysed by glutaminase: Coch_0977; carbamoyl-phosphate synthase large subunit: Coch_1886; carbamoyl-phosphate synthase small subunit: Coch_0275.
L-Glutamate <=> D-Glutamate (R00260, EC 5.1.1.3). Catalysed by glutamate racemase: Coch_1360.
L-Glutamate <=> (S)-1-Pyrroline-5-carboxylate. (S)-1-Pyrroline-5-carboxylate + NAD+ + 2 H2O <=> L-Glutamate + NADH + H+ (R00707, EC 1.2.1.88). Catalysed by 1-pyrroline-5-carboxylate dehydrogenase: Coch_1569.
L-erythro-4-Hydroxyglutamate <=> L-1-Pyrroline-3-hydroxy-5-carboxylate. L-1-Pyrroline-3-hydroxy-5-carboxylate + NAD+ + 2 H2O <=> L-erythro-4-Hydroxyglutamate + NADH + H+ (R04444, EC 1.2.1.88). Catalysed by 1-pyrroline-5-carboxylate dehydrogenase: Coch_1569.
L-erythro-4-Hydroxyglutamate <=> L-1-Pyrroline-3-hydroxy-5-carboxylate. L-1-Pyrroline-3-hydroxy-5-carboxylate + NADP+ + 2 H2O <=> L-erythro-4-Hydroxyglutamate + NADPH + H+ (R04445, EC 1.2.1.88). Catalysed by 1-pyrroline-5-carboxylate dehydrogenase: Coch_1569.
L-erythro-4-Hydroxyglutamate <=> L-4-Hydroxyglutamate semialdehyde. L-erythro-4-Hydroxyglutamate + NADH + H+ <=> L-4-Hydroxyglutamate semialdehyde + NAD+ + H2O (R05051, EC 1.2.1.88). Catalysed by 1-pyrroline-5-carboxylate dehydrogenase: Coch_1569.
Glycine <=> L-2-Amino-3-oxobutanoic acid. Acetyl-CoA + Glycine <=> CoA + L-2-Amino-3-oxobutanoic acid (R00371, EC 2.3.1.29). Catalysed by glycine C-acetyltransferase: Coch_1830.
Glycine <=> L-Threonine. L-Threonine <=> Glycine + Acetaldehyde (R00751, EC 4.1.2.48). Catalysed by threonine aldolase: Coch_0102.
Pyruvate <=> (S)-Lactate. (S)-Lactate + 2 Ferricytochrome c <=> Pyruvate + 2 Ferrocytochrome c + 2 H+ (R00196, EC 1.1.2.3). Catalysed by L-lactate dehydrogenase (cytochrome): Coch_2077.
alpha-D-Ribose 1,2-cyclic phosphate 5-phosphate <=> D-Ribose 1,5-bisphosphate. alpha-D-Ribose 1,2-cyclic phosphate 5-phosphate + H2O <=> D-Ribose 1,5-bisphosphate (R10205, EC 3.1.4.55). Catalysed by phosphoribosyl 1,2-cyclic phosphate phosphodiesterase: Coch_0280.
Pyruvate <=> Acetyl-CoA. Pyruvate + CoA + NAD+ <=> Acetyl-CoA + CO2 + NADH + H+ (R00209, EC 1.2.1.104). Catalysed by pyruvate dehydrogenase E1 component subunit alpha: Coch_0062; pyruvate dehydrogenase E1 component subunit beta: Coch_0672; dihydrolipoyl dehydrogenase: Coch_2155, Coch_2179; pyruvate dehydrogenase E2 component (dihydrolipoyllysine-residue acetyltransferase): Coch_0061.
Pyruvate <=> (R)-Lactate. (R)-Lactate + NAD+ <=> Pyruvate + NADH + H+ (R00704, EC 1.1.1.28). Catalysed by D-lactate dehydrogenase (quinone): Coch_1563.
Pyruvate <=> L-Cysteine. L-Cysteine + H2O <=> Hydrogen sulfide + Pyruvate + Ammonia (R00782, EC 4.4.1.1, 4.4.1.13). Catalysed by cysteine-S-conjugate beta-lyase: Coch_0087; cystathionine gamma-lyase / homocysteine desulfhydrase: Coch_1685.
L-Cystine <=> Thiocysteine. L-Cystine + H2O <=> Pyruvate + Ammonia + Thiocysteine (R02408, EC 4.4.1.1, 4.4.1.13). Catalysed by cysteine-S-conjugate beta-lyase: Coch_0087; cystathionine gamma-lyase / homocysteine desulfhydrase: Coch_1685.
D-Alanine <=> D-Alanyl-D-alanine. ATP + 2 D-Alanine <=> ADP + Orthophosphate + D-Alanyl-D-alanine (R01150, EC 6.3.2.4). Catalysed by D-alanine-D-alanine ligase: Coch_1370.
Pyruvate <=> Acetate. Pyruvate + Ubiquinone + H2O <=> Acetate + Ubiquinol + CO2 (R03145, EC 1.2.5.1). Catalysed by pyruvate dehydrogenase (quinone): Coch_0972.
L-Cysteine + [Enzyme]-cysteine <=> [Enzyme]-S-sulfanylcysteine. [Enzyme]-cysteine + L-Cysteine <=> [Enzyme]-S-sulfanylcysteine + L-Alanine (R07460, EC 2.8.1.7). Catalysed by cysteine desulfurase: Coch_0172.
Pyruvate <=> (R)-Lactate. (R)-Lactate + Quinone <=> Pyruvate + Hydroquinone (R11591, EC 1.1.5.12). Catalysed by D-lactate dehydrogenase (quinone): Coch_1563.
Phosphoenolpyruvate <=> Pyruvate. Nucleoside triphosphate + Pyruvate <=> NDP + Phosphoenolpyruvate (R02320, EC 2.7.1.40). Catalysed by pyruvate kinase: Coch_1063.
Glyoxylate <=> Glycolate. Glycolate + NAD+ <=> Glyoxylate + NADH + H+ (R00717, EC 1.1.1.29). Catalysed by glycerate dehydrogenase: Coch_1961.
2-Oxoglutarate <=> Succinyl-CoA. 2-Oxoglutarate + CoA + NAD+ <=> Succinyl-CoA + CO2 + NADH + H+ (R08549, EC 1.2.1.105). Catalysed by 2-oxoglutarate dehydrogenase E1 component: Coch_1738; dihydrolipoyl dehydrogenase: Coch_2155, Coch_2179.
D-Glutamate <=> D-Glutamine. D-Glutamine + H2O <=> D-Glutamate + Ammonia (R01579, EC 3.5.1.2). Catalysed by glutaminase: Coch_0977.
(9Z,12Z,15Z)-Octadecatrienoic acid <=> Phosphatidylcholine. Phosphatidylcholine + H2O <=> 1-Acyl-sn-glycero-3-phosphocholine + (9Z,12Z,15Z)-Octadecatrienoic acid (R07859, EC 3.1.1.4). Catalysed by phospholipase A1/A2: Coch_2175.
(9Z,12Z,15Z)-Octadecatrienoic acid <=> Phosphatidylcholine. Phosphatidylcholine + H2O <=> 2-Acyl-sn-glycero-3-phosphocholine + (9Z,12Z,15Z)-Octadecatrienoic acid (R07860, EC 3.1.1.32). Catalysed by phospholipase A1/A2: Coch_2175.
Mandelonitrile <=> Prunasin. Prunasin + H2O <=> Mandelonitrile + D-Glucose (R02558, EC 3.2.1.21). Catalysed by beta-glucosidase: Coch_0447, Coch_1012.
Prunasin <=> Amygdalin. Prunasin + D-Glucose <=> Amygdalin + H2O (R02985, EC 3.2.1.21). Catalysed by beta-glucosidase: Coch_0447, Coch_1012.
Quercetin <=> Isoquercitrin. Isoquercitrin + H2O <=> Quercetin + beta-D-Glucose (R13065, EC 3.2.1.21). Catalysed by beta-glucosidase: Coch_0447, Coch_1012.
Itaconate <=> Itaconyl-CoA. ATP + Itaconate + CoA <=> ADP + Orthophosphate + Itaconyl-CoA (R02404, EC 6.2.1.5). Catalysed by succinyl-CoA synthetase alpha subunit: Coch_0060; succinyl-CoA synthetase beta subunit: Coch_1730.
GTP <=> Guanosine 3'-diphosphate 5'-triphosphate. ATP + GTP <=> AMP + Guanosine 3'-diphosphate 5'-triphosphate (R00429, EC 2.7.6.5). Catalysed by GTP diphosphokinase / guanosine-3',5'-bis(diphosphate) 3'-diphosphatase: Coch_0007.
Guanosine 3'-diphosphate 5'-triphosphate <=> Guanosine 3',5'-bis(diphosphate). Guanosine 3'-diphosphate 5'-triphosphate + H2O <=> Guanosine 3',5'-bis(diphosphate) + Orthophosphate (R03409, EC 3.6.1.11, 3.6.1.40). Catalysed by exopolyphosphatase / guanosine-5'-triphosphate,3'-diphosphate pyrophosphatase: Coch_2076.
Guanosine 3',5'-bis(diphosphate) <=> GDP. Guanosine 3',5'-bis(diphosphate) + H2O <=> GDP + Diphosphate (R00336, EC 3.1.7.2). Catalysed by GTP diphosphokinase / guanosine-3',5'-bis(diphosphate) 3'-diphosphatase: Coch_0007.
GDP <=> GTP. GTP + Pyruvate <=> GDP + Phosphoenolpyruvate (R00430, EC 2.7.1.40). Catalysed by pyruvate kinase: Coch_1063.
Xanthosine 5'-phosphate <=> Xanthosine. Xanthosine 5'-phosphate + H2O <=> Xanthosine + Orthophosphate (R02719, EC 3.1.3.5). Catalysed by 5'-nucleotidase: Coch_1793; 5'/3'-nucleotidase: Coch_1351.
Xanthosine <=> Xanthine. Xanthosine + Orthophosphate <=> Xanthine + alpha-D-Ribose 1-phosphate (R02297, EC 2.4.2.1). Catalysed by purine-nucleoside phosphorylase: Coch_1936.
dGTP <=> dGMP. dGTP + H2O <=> dGMP + Diphosphate (R01855, EC 3.6.1.-). Catalysed by XTP/dITP diphosphohydrolase: Coch_0174.
dGTP <=> Deoxyguanosine. dGTP + H2O <=> Deoxyguanosine + Triphosphate (R01856, EC 3.1.5.1). Catalysed by dGTPase: Coch_1497.
Deoxyguanosine <=> dGMP. dGMP + H2O <=> Deoxyguanosine + Orthophosphate (R01968, EC 3.1.3.5). Catalysed by 5'-nucleotidase: Coch_1793; 5'/3'-nucleotidase: Coch_1351.
Deoxyguanosine <=> Guanine. Deoxyguanosine + Orthophosphate <=> Guanine + 2-Deoxy-D-ribose 1-phosphate (R01969, EC 2.4.2.1). Catalysed by purine-nucleoside phosphorylase: Coch_1936.
GTP <=> dGTP. GTP + Formate <=> dGTP + CO2 + H2O (R11633, EC 1.1.98.6). Catalysed by ribonucleoside-triphosphate reductase (formate): Coch_0594.
Dihydrofolate <=> Folate. Dihydrofolate + NAD+ <=> Folate + NADH + H+ (R02235, EC 1.5.1.3). Catalysed by dihydrofolate reductase: Coch_0487.
Folate <=> Tetrahydrofolate. Tetrahydrofolate + 2 NAD+ <=> Folate + 2 NADH + 2 H+ (R00937, EC 1.5.1.3). Catalysed by dihydrofolate reductase: Coch_0487.
Folinic acid <=> 5,10-Methenyltetrahydrofolate. ATP + Folinic acid + H+ <=> ADP + Orthophosphate + 5,10-Methenyltetrahydrofolate (R02301, EC 6.3.3.2). Catalysed by 5-formyltetrahydrofolate cyclo-ligase: Coch_1800.
Tetrahydrofolate <=> 10-Formyltetrahydrofolate. L-Methionyl-tRNA + 10-Formyltetrahydrofolate <=> Tetrahydrofolate + N-Formylmethionyl-tRNA (R03940, EC 2.1.2.9). Catalysed by methionyl-tRNA formyltransferase: Coch_1490.
Tetrahydrofolate <=> 5,10-Methenyltetrahydrofolate. 5'-Phosphoribosylglycinamide + 5,10-Methenyltetrahydrofolate + H2O <=> 5'-Phosphoribosyl-N-formylglycinamide + Tetrahydrofolate (R04326, EC 2.1.2.2). Catalysed by phosphoribosylglycinamide formyltransferase 1: Coch_0719.
Folate <=> Tetrahydrofolate. Tetrahydrofolate + 2 NADP+ <=> Folate + 2 NADPH + 2 H+ (R00940, EC 1.5.1.3). Catalysed by dihydrofolate reductase: Coch_0487.
Dihydrofolate <=> Folate. Dihydrofolate + NADP+ <=> Folate + NADPH + H+ (R02236, EC 1.5.1.3). Catalysed by dihydrofolate reductase: Coch_0487.
Adenosine <=> Adenine. Adenosine + Orthophosphate <=> Adenine + alpha-D-Ribose 1-phosphate (R01561, EC 2.4.2.1). Catalysed by purine-nucleoside phosphorylase: Coch_1936.
AMP <=> Adenine. AMP + Diphosphate <=> Adenine + 5-Phospho-alpha-D-ribose 1-diphosphate (R00190, EC 2.4.2.7). Catalysed by adenine phosphoribosyltransferase: Coch_1719.
dATP <=> dADP. dATP + Pyruvate <=> dADP + Phosphoenolpyruvate (R01138, EC 2.7.1.40). Catalysed by pyruvate kinase: Coch_1063.
dADP <=> dAMP. ATP + dAMP <=> ADP + dADP (R01547, EC 2.7.4.3). Catalysed by adenylate kinase: Coch_0490.
dAMP <=> Deoxyadenosine. dAMP + H2O <=> Deoxyadenosine + Orthophosphate (R02088, EC 3.1.3.5). Catalysed by 5'-nucleotidase: Coch_1793; 5'/3'-nucleotidase: Coch_1351.
Deoxyadenosine <=> Adenine. Deoxyadenosine + Orthophosphate <=> Adenine + 2-Deoxy-D-ribose 1-phosphate (R02557, EC 2.4.2.1). Catalysed by purine-nucleoside phosphorylase: Coch_1936.
dAMP <=> Deoxyadenosine. ATP + Deoxyadenosine <=> ADP + dAMP (R02089, EC 2.7.1.76). Catalysed by deoxyadenosine/deoxycytidine kinase: Coch_1627.
ATP <=> dATP. ATP + Formate <=> dATP + CO2 + H2O (R11634, EC 1.1.98.6). Catalysed by ribonucleoside-triphosphate reductase (formate): Coch_0594.
1-(5'-Phosphoribosyl)-5-amino-4-imidazolecarboxamide <=> 5-Amino-4-imidazolecarboxyamide. 1-(5'-Phosphoribosyl)-5-amino-4-imidazolecarboxamide + Diphosphate <=> 5-Amino-4-imidazolecarboxyamide + 5-Phospho-alpha-D-ribose 1-diphosphate (R04378, EC 2.4.2.7). Catalysed by adenine phosphoribosyltransferase: Coch_1719.
Hypoxanthine <=> Deoxyinosine. Deoxyinosine + Orthophosphate <=> Hypoxanthine + 2-Deoxy-D-ribose 1-phosphate (R02748, EC 2.4.2.1). Catalysed by purine-nucleoside phosphorylase: Coch_1936.
Dimethylallyl diphosphate <=> tRNA containing 6-isopentenyladenosine. Dimethylallyl diphosphate + tRNA adenine <=> Diphosphate + tRNA containing 6-isopentenyladenosine (R01122, EC 2.5.1.75). Catalysed by tRNA dimethylallyltransferase: Coch_0090.
D-Fructose <=> D-Fructose 6-phosphate. ATP + D-Fructose <=> ADP + D-Fructose 6-phosphate (R00760, EC 2.7.1.4). Catalysed by fructokinase: Coch_0221.
D-Fructose 1-phosphate <=> Glycerone phosphate. D-Fructose 1-phosphate <=> Glycerone phosphate + D-Glyceraldehyde (R02568, EC 4.1.2.13). Catalysed by fructose-bisphosphate aldolase, class I: Coch_1087; fructose-bisphosphate aldolase, class II: Coch_0110.
alpha-D-Glucose <=> beta-D-Glucose (R01602, EC 5.1.3.3). Catalysed by aldose 1-epimerase: Coch_1515, Coch_1851.
CTP <=> CMP. CTP + H2O <=> CMP + Diphosphate (R00515, EC 3.6.1.-). Catalysed by nucleoside triphosphate pyrophosphatase: Coch_1403.
CMP <=> Cytidine. CMP + H2O <=> Cytidine + Orthophosphate (R00511, EC 3.1.3.5). Catalysed by 5'-nucleotidase: Coch_1793; 5'/3'-nucleotidase: Coch_1351.
Cytidine <=> Uridine. Cytidine + H2O <=> Uridine + Ammonia (R01878, EC 3.5.4.5). Catalysed by cytidine deaminase: Coch_1634.
CMP <=> Cytidine. ATP + Cytidine <=> ADP + CMP (R00513, EC 2.7.1.48). Catalysed by uridine kinase: Coch_2005.
CMP <=> Cytidine. UTP + Cytidine <=> UDP + CMP (R00516). Catalysed by uridine kinase: Coch_2005.
CMP <=> Cytidine. GTP + Cytidine <=> GDP + CMP (R00517, EC 2.7.1.48). Catalysed by uridine kinase: Coch_2005.
